A KEGG organism pathway
Organism: Shewanella sp. WE21 (Prokaryotes > Bacteria > other Gammaproteobacteria > Shewanella)
Derived from the reference map by orthology, which does not show that the pathway is active here.

Reaction sequence 1
(1) Oxaloacetate => Phosphoenolpyruvate. ATP + Oxaloacetate <=> ADP + Phosphoenolpyruvate + CO2 (R00341, EC 4.1.1.49). Catalysed by phosphoenolpyruvate carboxykinase (ATP): CKQ84_08960.
(2) Phosphoenolpyruvate <=> 2-Phospho-D-glycerate. 2-Phospho-D-glycerate <=> Phosphoenolpyruvate + H2O (R00658, EC 4.2.1.11). Catalysed by enolase 1/2/3: CKQ84_14135.
(3) 2-Phospho-D-glycerate <=> 3-Phospho-D-glycerate (R01518, EC 5.4.2.12). Catalysed by 2,3-bisphosphoglycerate-independent phosphoglycerate mutase: CKQ84_07980.
(4) 3-Phospho-D-glycerate <=> 3-Phospho-D-glyceroyl phosphate. ATP + 3-Phospho-D-glycerate <=> ADP + 3-Phospho-D-glyceroyl phosphate (R01512, EC 2.7.2.3). Catalysed by phosphoglycerate kinase: pgk (CKQ84_03340).
(5) 3-Phospho-D-glyceroyl phosphate <=> D-Glyceraldehyde 3-phosphate. D-Glyceraldehyde 3-phosphate + Orthophosphate + NAD+ <=> 3-Phospho-D-glyceroyl phosphate + NADH + H+ (R01061, EC 1.2.1.12). Catalysed by glyceraldehyde 3-phosphate dehydrogenase (phosphorylating): gap (CKQ84_19655), gap (CKQ84_19665).
(6) D-Glyceraldehyde 3-phosphate <=> Glycerone phosphate (R01015, EC 5.3.1.1). Catalysed by triosephosphate isomerase (TIM): CKQ84_13650.
(7) Glycerone phosphate + D-Glyceraldehyde 3-phosphate <=> D-Fructose 1,6-bisphosphate. D-Fructose 1,6-bisphosphate <=> Glycerone phosphate + D-Glyceraldehyde 3-phosphate (R01068, EC 4.1.2.13). Catalysed by fructose-bisphosphate aldolase, class II: CKQ84_03335.
(8) D-Fructose 1,6-bisphosphate => D-Fructose 6-phosphate. D-Fructose 1,6-bisphosphate + H2O <=> D-Fructose 6-phosphate + Orthophosphate (R00762, EC 3.1.3.11). Catalysed by fructose-1,6-bisphosphatase I: CKQ84_04295.

Reaction sequence 2
(1) Pyruvate + Thiamin diphosphate => 2-(alpha-Hydroxyethyl)thiamine diphosphate. Pyruvate + Thiamin diphosphate <=> 2-(alpha-Hydroxyethyl)thiamine diphosphate + CO2 (R00014, EC 1.2.4.1). Catalysed by pyruvate dehydrogenase E1 component: aceE (CKQ84_05360).
(2) 2-(alpha-Hydroxyethyl)thiamine diphosphate + Enzyme N6-(lipoyl)lysine <=> [Dihydrolipoyllysine-residue acetyltransferase] S-acetyldihydrolipoyllysine + Thiamin diphosphate (R03270, EC 1.2.4.1). Catalysed by pyruvate dehydrogenase E1 component: aceE.
(3) [Dihydrolipoyllysine-residue acetyltransferase] S-acetyldihydrolipoyllysine <=> Acetyl-CoA + Enzyme N6-(dihydrolipoyl)lysine. Acetyl-CoA + Enzyme N6-(dihydrolipoyl)lysine <=> CoA + [Dihydrolipoyllysine-residue acetyltransferase] S-acetyldihydrolipoyllysine (R02569, EC 2.3.1.12). Catalysed by pyruvate dehydrogenase E2 component (dihydrolipoyllysine-residue acetyltransferase): aceF (CKQ84_05355).
  Alternative to steps 1-3: Pyruvate => Acetyl-CoA. Pyruvate + CoA + NAD+ <=> Acetyl-CoA + CO2 + NADH + H+ (R00209, EC 1.2.1.104). Catalysed by pyruvate dehydrogenase E1 component: aceE; dihydrolipoyl dehydrogenase: lpdA (CKQ84_05350); pyruvate dehydrogenase E2 component (dihydrolipoyllysine-residue acetyltransferase): aceF.
(4) Enzyme N6-(dihydrolipoyl)lysine <=> Enzyme N6-(lipoyl)lysine. Enzyme N6-(dihydrolipoyl)lysine + NAD+ <=> Enzyme N6-(lipoyl)lysine + NADH + H+ (R07618, EC 1.8.1.4). Catalysed by dihydrolipoyl dehydrogenase: lpdA.

Reaction sequence 3 (genes listed for only part of it)
(1) alpha-D-Glucose => alpha-D-Glucose 6-phosphate. ATP + alpha-D-Glucose <=> ADP + alpha-D-Glucose 6-phosphate (R01786, EC 2.7.1.2). Catalysed by glucokinase: CKQ84_00735.
(2) alpha-D-Glucose 6-phosphate <=> D-Fructose 6-phosphate (R13199, EC 5.3.1.9). Catalysed by glucose-6-phosphate isomerase: CKQ84_02220.
(3) D-Fructose 6-phosphate => D-Fructose 1,6-bisphosphate. Reaction R00756 or R05805. No gene is listed for this step.
(4) D-Fructose 1,6-bisphosphate <=> Glycerone phosphate + D-Glyceraldehyde 3-phosphate. Reaction R01068 (CKQ84_03335), as in step 7 of reaction sequence 1.
(5) Glycerone phosphate <=> D-Glyceraldehyde 3-phosphate. Reaction R01015 (CKQ84_13650), as in step 6 of reaction sequence 1.
(6) D-Glyceraldehyde 3-phosphate <=> 3-Phospho-D-glyceroyl phosphate. Reaction R01061 (gap), as in step 5 of reaction sequence 1.
(7) 3-Phospho-D-glyceroyl phosphate <=> 3-Phospho-D-glycerate. Reaction R01512 (pgk), as in step 4 of reaction sequence 1.
(8) 3-Phospho-D-glycerate <=> 2-Phospho-D-glycerate. Reaction R01518 (CKQ84_07980), as in step 3 of reaction sequence 1.
(9) 2-Phospho-D-glycerate <=> Phosphoenolpyruvate. Reaction R00658 (CKQ84_14135), as in step 2 of reaction sequence 1.
(10) Phosphoenolpyruvate => Pyruvate. ATP + Pyruvate <=> ADP + Phosphoenolpyruvate (R00200, EC 2.7.1.40). Catalysed by pyruvate kinase: pyk (CKQ84_19530).

Further reactions
  alpha-D-Glucose <=> beta-D-Glucose (R01602, EC 5.1.3.3). Catalysed by aldose 1-epimerase: CKQ84_11340.
  beta-D-Glucose => beta-D-Glucose 6-phosphate. ATP + beta-D-Glucose <=> ADP + beta-D-Glucose 6-phosphate (R01600, EC 2.7.1.2). Catalysed by glucokinase: CKQ84_00735.
  alpha-D-Glucose 6-phosphate <=> beta-D-Glucose 6-phosphate (R02739, EC 5.1.3.15, 5.3.1.9). Catalysed by glucose-6-phosphate 1-epimerase: CKQ84_22730; glucose-6-phosphate isomerase: CKQ84_02220.
  alpha-D-Glucose 6-phosphate <=> beta-D-Fructose 6-phosphate (R02740, EC 5.3.1.9). Catalysed by glucose-6-phosphate isomerase: CKQ84_02220.
  Pyruvate <=> Phosphoenolpyruvate. ATP + Pyruvate + H2O <=> AMP + Phosphoenolpyruvate + Orthophosphate (R00199, EC 2.7.9.2). Catalysed by pyruvate, water dikinase: CKQ84_21300.
  Acetate => Acetyl-CoA. ATP + Acetate + CoA <=> AMP + Diphosphate + Acetyl-CoA (R00235, EC 6.2.1.1). Catalysed by acetyl-CoA synthetase: acs (CKQ84_22565).
  Acetaldehyde <=> Acetate. Acetaldehyde + NADP+ + H2O <=> Acetate + NADPH + H+ (R00711, EC 1.2.1.-). Catalysed by aldehyde dehydrogenase: CKQ84_09550.
  Ethanol <=> Acetaldehyde. Ethanol + NADP+ <=> Acetaldehyde + NADPH + H+ (R00746, EC 1.1.1.2). Catalysed by alcohol dehydrogenase (NADP+): CKQ84_22920.
  Ethanol <=> Acetaldehyde. Ethanol + NAD+ <=> Acetaldehyde + NADH + H+ (R00754, EC 1.1.1.1). Catalysed by S-(hydroxymethyl)glutathione dehydrogenase / alcohol dehydrogenase: CKQ84_20915; acetaldehyde dehydrogenase / alcohol dehydrogenase: CKQ84_18410; alcohol dehydrogenase: CKQ84_01090.
  D-Glucose 1-phosphate <=> alpha-D-Glucose 6-phosphate (R00959, EC 5.4.2.2). Catalysed by phosphoglucomutase: CKQ84_19620.
  D-Glucose => alpha-D-Glucose 6-phosphate. Protein N(pi)-phospho-L-histidine + D-Glucose <=> Protein histidine + alpha-D-Glucose 6-phosphate (R02738, EC 2.7.1.199). Catalysed by sugar PTS system EIIA component: CKQ84_20640; glucose PTS system EIICB or EIICBA component: CKQ84_00540.
  Salicin => Salicin 6-phosphate. Protein N(pi)-phospho-L-histidine + Salicin <=> Protein histidine + Salicin 6-phosphate (R04394, EC 2.7.1.-). Catalysed by sugar PTS system EIIA component: CKQ84_20640.
  Arbutin => Arbutin 6-phosphate. Protein N(pi)-phospho-L-histidine + Arbutin <=> Protein histidine + Arbutin 6-phosphate (R05132, EC 2.7.1.-). Catalysed by sugar PTS system EIIA component: CKQ84_20640.

This pathway is Glycolysis / Gluconeogenesis - Shewanella sp. WE21.
KEGG pathway shew00010
Class: Metabolism > Carbohydrate metabolism

Glycolysis is the process of converting glucose into pyruvate and generating small amounts of ATP (energy) and NADH (reducing power). It is a central pathway that produces important precursor metabolites: six-carbon compounds of glucose-6P and fructose-6P and three-carbon compounds of glycerone-P, glyceraldehyde-3P, glycerate-3P, phosphoenolpyruvate, and pyruvate. Acetyl-CoA, another important precursor metabolite, is produced by oxidative decarboxylation of pyruvate. When the enzyme genes of this pathway are examined in completely sequenced genomes, the reaction steps of three-carbon compounds from glycerone-P to pyruvate form a conserved core module, which is found in almost all organisms and which sometimes contains operon structures in bacterial genomes. Gluconeogenesis is a synthesis pathway of glucose from noncarbohydrate precursors. It is essentially a reversal of glycolysis with minor variations of alternative paths.

Modules complete in this genome
  Glycolysis, core module involving three-carbon compounds (M00002)
  Gluconeogenesis, oxaloacetate => fructose-6P (M00003)
  Pyruvate oxidation, pyruvate => acetyl-CoA (M00307)
